One subsystem of AGORA2 Salmonella enterica subsp enterica serovar Enteritidis str 561362 1 1, a genome-scale metabolic model of Salmonella enterica subsp enterica serovar Enteritidis str 561362 1 1, version 2.01: 13 reactions and 13 genes.

1. 3,4-Dihydroxy-2-butanone-4-phosphate synthase, EC 4.1.99.12
   D-ribulose 5-phosphate(2-) => 3,4-dihydroxy-2-butanone 4-phosphate + Formate + H+  (cytosol)
   Genes: 984217.3.2633_6.peg

2. riboflavin synthase, EC 2.5.1.9
   4-(1-D-Ribitylamino)-5-aminouracil + 3,4-dihydroxy-2-butanone 4-phosphate => 6,7-Dimethyl-8-(1-D-ribityl)lumazine + 2 H2O + phosphate  (cytosol)
   Genes: 984217.3.4573_8.peg

3. riboflavin synthase, EC 2.5.1.9
   2 6,7-Dimethyl-8-(1-D-ribityl)lumazine => 4-(1-D-Ribitylamino)-5-aminouracil + Riboflavin  (cytosol)
   Genes: 984217.3.1063_10.peg

4. Riboflavin Kinase, EC 2.7.1.26
   ATP + Riboflavin => ADP + FMN + H+  (cytosol)
   Genes: 984217.3.3482_19_17.peg

5. FMN Adenylyltransferase, EC 2.7.7.2
   ATP + FMN + H+ => FAD + Diphosphate  (cytosol)
   Genes: 984217.3.3482_19_17.peg

6. diaminohydroxyphosphoribosylaminopryrimidine deaminase (25drapp), EC 3.5.4.26
   2,5-Diamino-6-(ribosylamino)-4-(3H)-pyrimidinone 5-phosphate + H2O + H+ => 5-Amino-6-(5-phosphoribosylamino)uracil + Ammonium  (cytosol)
   Genes: 984217.3.4574_2_5.peg

7. 5-amino-6-(5-phosphoribosylamino)uracil reductase, EC 1.1.1.193
   5-Amino-6-(5-phosphoribosylamino)uracil + H+ + NADPH => 5-Amino-6-(5-phosphoribitylamino)uracil + NADP+  (cytosol)
   Genes: 984217.3.4574_2_5.peg

8. pyrimidine phosphatase, EC 3.1.3.-
   5-Amino-6-(5-phosphoribitylamino)uracil + H2O => 4-(1-D-Ribitylamino)-5-aminouracil + phosphate  (cytosol)

9. Ferroxidase, EC 1.16.3.1
   4 Fe2+ + 4 H+ + O2 => 4 Fe3+ + 2 H2O  (cytosol)
   Genes: SEEE6211_RS43670

10. GTP cyclohydrolase II, EC 3.5.4.25
   GTP + 3 H2O => 2,5-Diamino-6-hydroxy-4-(5-phosphoribosylamino)-pyrimidine + Formate + 2 H+ + Diphosphate  (cytosol)
   Genes: 984217.3.3785.peg

11. diaminohydroxyphosphoribosylaminopyrimidine deaminase, EC 3.5.4.26
   2,5-Diamino-6-hydroxy-4-(5-phosphoribosylamino)-pyrimidine + H2O + H+ => 5-Amino-6-(5-phosphoribosylamino)uracil + Ammonium  (cytosol)
   Genes: SEEE6211_RS45750 and SEEE6211_RS45750

12. GTP diphosphokinase, EC 2.7.6.5
   ATP + GTP => AMP + Guanosine 3-diphosphate 5-triphosphate + H+  (cytosol)
   Genes: SEEE6211_RS35485 or SEEE6211_RS38180

13. 5-Nucleotidase (dTMP), EC 3.1.3.35, 3.1.3.5, 3.1.3.89
   H2O + NMN => phosphate + N-Ribosylnicotinamide  (cytosol)
   Genes: (SEEE6211_RS24585 or SEEE6211_RS40620) or SEEE6211_RS27235

Genes: 984217.3.4574_2_5.peg, 984217.3.2633_6.peg, SEEE6211_RS45750, SEEE6211_RS43670, 984217.3.3482_19_17.peg, 984217.3.3785.peg, SEEE6211_RS35485, SEEE6211_RS38180, SEEE6211_RS24585, SEEE6211_RS40620, SEEE6211_RS27235, 984217.3.4573_8.peg, 984217.3.1063_10.peg

Subsystem: Vitamin B2 metabolism